A KEGG organism pathway
Organism: Paracoccus marcusii (Prokaryotes > Bacteria > Alphaproteobacteria > Paracoccus) (part 3 of 3)
Derived from the reference map by orthology, which does not show that the pathway is active here.

Further reactions
  sn-Glycerol 3-phosphate <=> Glycerone phosphate. sn-Glycerol 3-phosphate + NADP+ <=> Glycerone phosphate + NADPH + H+ (R00844, EC 1.1.1.94). Catalysed by glycerol-3-phosphate dehydrogenase (NAD(P)+): gpsA.
  sn-Glycerol 3-phosphate <=> Glycerone phosphate. sn-Glycerol 3-phosphate + FAD <=> Glycerone phosphate + FADH2 (R00848, EC 1.1.5.3). Catalysed by glycerol-3-phosphate dehydrogenase: glpD_2 (CP157_02330), glpD_3 (CP157_03367).
  sn-Glycerol 3-phosphate <=> 1-Acyl-sn-glycerol 3-phosphate. Acyl phosphate + sn-Glycerol 3-phosphate <=> 1-Acyl-sn-glycerol 3-phosphate + Orthophosphate (R12241, EC 2.3.1.275). Catalysed by acyl phosphate:glycerol-3-phosphate acyltransferase: plsY (CP157_02635).
  D-Ribulose 5-phosphate <=> D-Xylulose 5-phosphate (R01529, EC 5.1.3.1). Catalysed by ribulose-phosphate 3-epimerase: rpe (CP157_03072).
  2-Polyprenyl-6-methoxyphenol <=> 2-Polyprenyl-6-methoxy-1,4-benzoquinone. 2-Polyprenyl-6-methoxyphenol + Oxygen <=> 2-Polyprenyl-6-methoxy-1,4-benzoquinone + H2O (R08773, EC 1.14.13.-). Catalysed by 2-octaprenyl-6-methoxyphenol hydroxylase: ubiI, ubiF.
  2-Polyprenyl-6-methoxy-1,4-benzoquinone <=> 2-Polyprenyl-3-methyl-6-methoxy-1,4-benzoquinone. 2-Polyprenyl-6-methoxy-1,4-benzoquinone + S-Adenosyl-L-methionine <=> 2-Polyprenyl-3-methyl-6-methoxy-1,4-benzoquinone + S-Adenosyl-L-homocysteine (R08774). Catalysed by demethylmenaquinone methyltransferase / 2-methoxy-6-polyprenyl-1,4-benzoquinol methylase: ubiE.
  D-Fructose 6-phosphate <=> D-Fructose 1,6-bisphosphate. ATP + D-Fructose 6-phosphate <=> ADP + D-Fructose 1,6-bisphosphate (R00756, EC 2.7.1.11). Catalysed by 6-phosphofructokinase 2: pfkB (CP157_02667).
  D-Fructose 1,6-bisphosphate <=> Glycerone phosphate + D-Glyceraldehyde 3-phosphate (R01068, EC 4.1.2.13). Catalysed by fructose-bisphosphate aldolase, class II: fda (CP157_02313); fructose-bisphosphate aldolase, class I: fbaB (CP157_01515).
  D-Glyceraldehyde 3-phosphate <=> Glycerone phosphate (R01015, EC 5.3.1.1). Catalysed by triosephosphate isomerase (TIM): tpiA (CP157_02336).
  D-Glyceraldehyde 3-phosphate <=> 3-Phospho-D-glyceroyl phosphate. D-Glyceraldehyde 3-phosphate + Orthophosphate + NAD+ <=> 3-Phospho-D-glyceroyl phosphate + NADH + H+ (R01061, EC 1.2.1.12). Catalysed by glyceraldehyde 3-phosphate dehydrogenase (phosphorylating): gap (CP157_02056).
  D-Glyceraldehyde 3-phosphate + D-Fructose 6-phosphate <=> D-Erythrose 4-phosphate + D-Xylulose 5-phosphate. D-Fructose 6-phosphate + D-Glyceraldehyde 3-phosphate <=> D-Erythrose 4-phosphate + D-Xylulose 5-phosphate (R01067, EC 2.2.1.1). Catalysed by transketolase: tktA_1 (CP157_01960), tktA_2 (CP157_02318), dxs_2 (CP157_03551), cbbT (CP157_03552).
  D-Glyceraldehyde 3-phosphate + Sedoheptulose 7-phosphate <=> D-Xylulose 5-phosphate + D-Ribose 5-phosphate. Sedoheptulose 7-phosphate + D-Glyceraldehyde 3-phosphate <=> D-Ribose 5-phosphate + D-Xylulose 5-phosphate (R01641, EC 2.2.1.1). Catalysed by transketolase: tktA_1, tktA_2, dxs_2, cbbT.
  D-Ribose 5-phosphate <=> 5-Phospho-alpha-D-ribose 1-diphosphate. ATP + D-Ribose 5-phosphate <=> AMP + 5-Phospho-alpha-D-ribose 1-diphosphate (R01049, EC 2.7.6.1). Catalysed by ribose-phosphate pyrophosphokinase: prs (CP157_00763).
  D-Ribose 5-phosphate <=> D-Ribulose 5-phosphate (R01056, EC 5.3.1.6). Catalysed by ribose 5-phosphate isomerase A: rpiA (CP157_01039); ribose 5-phosphate isomerase B: rpiB (CP157_02021).
  D-Glyceraldehyde 3-phosphate + Sedoheptulose 7-phosphate <=> D-Erythrose 4-phosphate + D-Fructose 6-phosphate. Sedoheptulose 7-phosphate + D-Glyceraldehyde 3-phosphate <=> D-Erythrose 4-phosphate + D-Fructose 6-phosphate (R08575, EC 2.2.1.2). Catalysed by transaldolase: tal (CP157_02828).
  D-Fructose 6-phosphate <=> D-Fructose 1,6-bisphosphate. D-Fructose 1,6-bisphosphate + H2O <=> D-Fructose 6-phosphate + Orthophosphate (R00762, EC 3.1.3.11). Catalysed by fructose-1,6-bisphosphatase I: fbp_1 (CP157_02314), fbp_2 (CP157_03067); fructose-1,6-bisphosphatase II / sedoheptulose-1,7-bisphosphatase: glpX (CP157_02542).
  2-Oxoadipate <=> Glutaryl-CoA. 2-Oxoadipate + CoA + NAD+ <=> Glutaryl-CoA + CO2 + NADH + H+ (R01933, EC 1.2.1.-). Catalysed by dihydrolipoyl dehydrogenase: lpd, lpd3, pdhD; 2-oxoglutarate dehydrogenase E2 component (dihydrolipoamide succinyltransferase): sucB.
  Glutaryl-CoA <=> Crotonoyl-CoA. Glutaryl-CoA + Electron-transferring flavoprotein <=> Crotonoyl-CoA + Reduced electron-transferring flavoprotein + CO2 (R02488, EC 1.3.8.6). Catalysed by glutaryl-CoA dehydrogenase: mmgC_1 (CP157_01057).
  N6-(L-1,3-Dicarboxypropyl)-L-lysine <=> L-Lysine. N6-(L-1,3-Dicarboxypropyl)-L-lysine + NAD+ + H2O <=> L-Lysine + 2-Oxoglutarate + NADH + H+ (R00715, EC 1.5.1.7). Catalysed by saccharopine dehydrogenase (NAD+, L-lysine forming): ald2 (CP157_00222).
  Indole <=> L-Tryptophan. L-Serine + Indole <=> L-Tryptophan + H2O (R00674, EC 4.2.1.20). Catalysed by tryptophan synthase alpha chain: trpA; tryptophan synthase beta chain: trpB.
  L-Arginine <=> Urea + L-Ornithine. L-Arginine + H2O <=> L-Ornithine + Urea (R00551, EC 3.5.3.1). Catalysed by arginase: arcA (CP157_02500).
  Agmatine <=> Putrescine. Agmatine + H2O <=> Putrescine + Urea (R01157, EC 3.5.3.11). Catalysed by agmatinase: speB (CP157_02598).
  Propanoyl-CoA <=> (S)-Methylmalonyl-CoA. ATP + Propanoyl-CoA + HCO3- <=> ADP + Orthophosphate + (S)-Methylmalonyl-CoA (R01859, EC 6.4.1.3). Catalysed by propionyl-CoA carboxylase alpha subunit: accA1_1 (CP157_01525); propionyl-CoA carboxylase beta subunit: pccB (CP157_01530); acetyl-CoA/propionyl-CoA/long-chain acyl-CoA carboxylase, biotin carboxylase, biotin carboxyl carrier protein: cfiB_2.
  Prephenate <=> 3-(4-Hydroxyphenyl)pyruvate. Prephenate + NAD+ <=> 3-(4-Hydroxyphenyl)pyruvate + CO2 + NADH + H+ (R01728, EC 1.3.1.12). Catalysed by cyclohexadieny/prephenate dehydrogenase: tyrC.
  Isocitrate <=> Oxalosuccinate. Isocitrate + NADP+ <=> Oxalosuccinate + NADPH + H+ (R01899, EC 1.1.1.42). Catalysed by isocitrate dehydrogenase: icd_1 (CP157_00556), icd_2 (CP157_03306).
  Oxalosuccinate <=> 2-Oxoglutarate. Oxalosuccinate <=> 2-Oxoglutarate + CO2 (R00268, EC 1.1.1.42). Catalysed by isocitrate dehydrogenase: icd_1, icd_2.
  (S)-Malate <=> Fumarate. (S)-Malate <=> Fumarate + H2O (R01082, EC 4.2.1.2). Catalysed by fumarate hydratase, class II: fumC (CP157_00995).
  beta-D-Glucose 6-phosphate <=> D-Glucono-1,5-lactone 6-phosphate. beta-D-Glucose 6-phosphate + NADP+ <=> D-Glucono-1,5-lactone 6-phosphate + NADPH + H+ (R02736, EC 1.1.1.363, 1.1.1.49). Catalysed by glucose-6-phosphate 1-dehydrogenase: zwf (CP157_01970).
  D-Glucono-1,5-lactone 6-phosphate <=> 6-Phospho-D-gluconate. D-Glucono-1,5-lactone 6-phosphate + H2O <=> 6-Phospho-D-gluconate (R02035, EC 3.1.1.31). Catalysed by 6-phosphogluconolactonase: pgl (CP157_01969).
  6-Phospho-D-gluconate <=> D-Ribulose 5-phosphate. 6-Phospho-D-gluconate + NADP+ <=> D-Ribulose 5-phosphate + CO2 + NADPH + H+ (R01528, EC 1.1.1.44). Catalysed by 6-phosphogluconate dehydrogenase: gndA (CP157_01023).
  6-Phospho-D-gluconate <=> D-Ribulose 5-phosphate. 6-Phospho-D-gluconate + NAD+ <=> D-Ribulose 5-phosphate + CO2 + NADH + H+ (R10221, EC 1.1.1.343). Catalysed by 6-phosphogluconate dehydrogenase: gndA.
  beta-D-Glucose 6-phosphate <=> D-Glucono-1,5-lactone 6-phosphate. beta-D-Glucose 6-phosphate + NAD+ <=> D-Glucono-1,5-lactone 6-phosphate + NADH + H+ (R10907, EC 1.1.1.363). Catalysed by glucose-6-phosphate 1-dehydrogenase: zwf.
  D-Glucose 6-phosphate <=> D-Glucose. ATP + D-Glucose <=> ADP + D-Glucose 6-phosphate (R00299, EC 2.7.1.2). Catalysed by glucokinase: glk (CP157_00093).
  D-Gluconic acid <=> 6-Phospho-D-gluconate. ATP + D-Gluconic acid <=> ADP + 6-Phospho-D-gluconate (R01737, EC 2.7.1.12). Catalysed by gluconokinase: gntK (CP157_00672).
  D-Glucose <=> D-Glucono-1,5-lactone. D-Glucose + Ubiquinone <=> D-Glucono-1,5-lactone + Ubiquinol (R06620, EC 1.1.5.2). Catalysed by quinoprotein glucose dehydrogenase: gcd (CP157_03081).
  1D-myo-Inositol 3-phosphate <=> myo-Inositol. 1D-myo-Inositol 3-phosphate + H2O <=> myo-Inositol + Orthophosphate (R01187, EC 3.1.3.25). Catalysed by myo-inositol-1(or 4)-monophosphatase: suhB_1 (CP157_00079), suhB_2 (CP157_01065), suhB_3 (CP157_02621), suhB_4 (CP157_03654).
  myo-Inositol <=> 2,4,6/3,5-Pentahydroxycyclohexanone. myo-Inositol + NAD+ <=> 2,4,6/3,5-Pentahydroxycyclohexanone + NADH + H+ (R01183, EC 1.1.1.18). Catalysed by myo-inositol 2-dehydrogenase / D-chiro-inositol 1-dehydrogenase: iolG_3 (CP157_03212).
  Starch <=> D-Glucose 1-phosphate. Starch + Orthophosphate <=> Amylose + D-Glucose 1-phosphate (R02111, EC 2.4.1.1). Catalysed by glycogen phosphorylase: malP (CP157_02978); 4-alpha-glucanotransferase: malQ (CP157_03144).
  Starch <=> Maltose + Dextrin. Starch <=> Dextrin + Maltose (R02112, EC 3.2.1.1). Catalysed by maltose alpha-D-glucosyltransferase / alpha-amylase: treS (CP157_03142).
  Maltodextrin <=> Maltose. Maltodextrin + H2O <=> Maltose (R11262, EC 3.2.1.1). Catalysed by maltose alpha-D-glucosyltransferase / alpha-amylase: treS.
  L-Homoserine <=> O-Succinyl-L-homoserine. Succinyl-CoA + L-Homoserine <=> CoA + O-Succinyl-L-homoserine (R01777, EC 2.3.1.46). Catalysed by homoserine O-succinyltransferase/O-acetyltransferase: metAA (CP157_01451).
  Succinate <=> Succinyl-CoA. ATP + Succinate + CoA <=> ADP + Orthophosphate + Succinyl-CoA (R00405, EC 6.2.1.5). Catalysed by succinyl-CoA synthetase alpha subunit: sucD (CP157_01944); succinyl-CoA synthetase beta subunit: sucC (CP157_01943).
  Succinate <=> Fumarate. Quinone + Succinate <=> Hydroquinone + Fumarate (R02164, EC 1.3.5.1). Catalysed by succinate dehydrogenase flavoprotein subunit: sdhA (CP157_01933); succinate dehydrogenase iron-sulfur subunit: sdhB (CP157_01929); succinate dehydrogenase cytochrome b subunit: sdhC (CP157_01935); succinate dehydrogenase membrane anchor subunit: CP157_01934.
  L-Threonine <=> Glycine. L-Threonine <=> Glycine + Acetaldehyde (R00751, EC 4.1.2.48). Catalysed by threonine aldolase: ltaE (CP157_01549).
  Zeaxanthin <=> Zeaxanthin diglucoside. Zeaxanthin + 2 UDP-glucose <=> Zeaxanthin diglucoside + 2 UDP (R07574, EC 2.4.1.276). Catalysed by zeaxanthin glucosyltransferase: crtX (CP157_03127).
  Penicillin <=> 6-Aminopenicillanate. Penicillin + H2O <=> Carboxylate + 6-Aminopenicillanate (R02170, EC 3.5.1.11). Catalysed by penicillin G amidase: quiP (CP157_00989).
  Fe-coproporphyrin III <=> Coproporphyrin III. Fe-coproporphyrin III + 2 H+ <=> Coproporphyrin III + Fe2+ (R11329, EC 4.99.1.9). Catalysed by protoporphyrin/coproporphyrin ferrochelatase: hemH.
  Aminofructose 6-phosphate <=> Iminoerythrose 4-phosphate. Aminofructose 6-phosphate + D-Ribose 5-phosphate <=> Iminoerythrose 4-phosphate + Sedoheptulose 7-phosphate (R06590, EC 2.2.1.1). Catalysed by transketolase: tktA_1, tktA_2, dxs_2, cbbT.
  AMP <=> ADP. ATP + AMP <=> 2 ADP (R00127, EC 2.7.4.3). Catalysed by adenylate kinase: adk (CP157_02448).
  IMP <=> 1-(5'-Phosphoribosyl)-5-formamido-4-imidazolecarboxamide. IMP + H2O <=> 1-(5'-Phosphoribosyl)-5-formamido-4-imidazolecarboxamide (R01127, EC 3.5.4.10). Catalysed by phosphoribosylaminoimidazolecarboxamide formyltransferase / IMP cyclohydrolase: purH (CP157_00231).
  IMP <=> Xanthosine 5'-phosphate. IMP + NAD+ + H2O <=> Xanthosine 5'-phosphate + NADH + H+ (R01130, EC 1.1.1.205). Catalysed by IMP dehydrogenase: guaB_1 (CP157_01454).
  Xanthosine 5'-phosphate <=> Xanthine. Xanthosine 5'-phosphate + Diphosphate <=> Xanthine + 5-Phospho-alpha-D-ribose 1-diphosphate (R02142, EC 2.4.2.22). Catalysed by xanthine phosphoribosyltransferase: gpt (CP157_01744).
  Xanthosine 5'-phosphate <=> Xanthosine. Xanthosine 5'-phosphate + H2O <=> Xanthosine + Orthophosphate (R02719, EC 3.1.3.5). Catalysed by 5'/3'-nucleotidase: surE (CP157_02401); 5'-nucleotidase / UDP-sugar diphosphatase: yfkN_2 (CP157_01813).
  L-Asparagine <=> L-Aspartate. L-Asparagine + H2O <=> L-Aspartate + Ammonia (R00485, EC 3.5.1.1). Catalysed by L-asparaginase: ansA (CP157_02994).
  Sulfate <=> Adenylyl sulfate. ATP + Sulfate <=> Diphosphate + Adenylyl sulfate (R00529, EC 2.7.7.4). Catalysed by sulfate adenylyltransferase: sat_cysC (CP157_01608).
  N-Acetylornithine <=> L-Ornithine. N-Acetylornithine + H2O <=> Acetate + L-Ornithine (R00669, EC 3.5.1.16). Catalysed by acetylornithine deacetylase: argE (CP157_03121).
  Ethanol <=> Acetaldehyde. Ethanol + NAD+ <=> Acetaldehyde + NADH + H+ (R00754, EC 1.1.1.1). Catalysed by S-(hydroxymethyl)glutathione dehydrogenase / alcohol dehydrogenase: flhA_1 (CP157_00049).
  5-Phosphoribosylamine <=> 5-Phospho-alpha-D-ribose 1-diphosphate. 5-Phosphoribosylamine + Diphosphate + L-Glutamate <=> L-Glutamine + 5-Phospho-alpha-D-ribose 1-diphosphate + H2O (R01072, EC 2.4.2.14). Catalysed by amidophosphoribosyltransferase: purF (CP157_01618).
  L-Leucine <=> 4-Methyl-2-oxopentanoate. L-Leucine + H2O + NAD+ <=> 4-Methyl-2-oxopentanoate + Ammonia + NADH + H+ (R01088, EC 1.4.1.9). Catalysed by leucine dehydrogenase: ldh.
  L-Leucine <=> 4-Methyl-2-oxopentanoate. L-Leucine + 2-Oxoglutarate <=> 4-Methyl-2-oxopentanoate + L-Glutamate (R01090, EC 2.6.1.42). Catalysed by branched-chain amino acid aminotransferase: ilvE_1.
  Butanoyl-CoA <=> Crotonoyl-CoA. Butanoyl-CoA + FAD <=> FADH2 + Crotonoyl-CoA (R01175, EC 1.3.8.7). Catalysed by acyl-CoA dehydrogenase: bbsG (CP157_01410).
  alpha-D-Glucose <=> beta-D-Glucose (R01602, EC 5.1.3.3). Catalysed by aldose 1-epimerase: mro (CP157_03405).
  beta-D-Glucose <=> beta-D-Glucose 6-phosphate. ATP + beta-D-Glucose <=> ADP + beta-D-Glucose 6-phosphate (R01600, EC 2.7.1.2). Catalysed by glucokinase: glk.
  Apo-[acyl-carrier protein] <=> Acyl-carrier protein. CoA + Apo-[acyl-carrier protein] <=> Adenosine 3',5'-bisphosphate + Acyl-carrier protein (R01625, EC 2.7.8.7). Catalysed by holo-[acyl-carrier protein] synthase: acpS (CP157_02770).
  alpha-D-Glucose <=> alpha-D-Glucose 6-phosphate. ATP + alpha-D-Glucose <=> ADP + alpha-D-Glucose 6-phosphate (R01786, EC 2.7.1.2). Catalysed by glucokinase: glk.
  (S)-3-Hydroxybutanoyl-CoA <=> Acetoacetyl-CoA. (S)-3-Hydroxybutanoyl-CoA + NAD+ <=> Acetoacetyl-CoA + NADH + H+ (R01975, EC 1.1.1.35). Catalysed by 3-hydroxyacyl-CoA dehydrogenase / enoyl-CoA hydratase / 3-hydroxybutyryl-CoA epimerase: fadJ (CP157_00709).
  N-Acetylornithine <=> N-Acetyl-L-glutamate 5-semialdehyde. N-Acetylornithine + 2-Oxoglutarate <=> N-Acetyl-L-glutamate 5-semialdehyde + L-Glutamate (R02283, EC 2.6.1.11). Catalysed by acetylornithine/N-succinyldiaminopimelate aminotransferase: aruC (CP157_02494).
  Prunasin <=> Mandelonitrile. Prunasin + H2O <=> Mandelonitrile + D-Glucose (R02558, EC 3.2.1.21). Catalysed by beta-glucosidase: bglA.
  (R,R)-Butane-2,3-diol <=> (R)-Acetoin. (R,R)-Butane-2,3-diol + NAD+ <=> (R)-Acetoin + NADH + H+ (R02946, EC 1.1.1.4). Catalysed by (R,R)-butanediol dehydrogenase / meso-butanediol dehydrogenase / diacetyl reductase: yjmD (CP157_03202); meso-butanediol dehydrogenase / (S,S)-butanediol dehydrogenase / diacetyl reductase: budC.
  Prunasin <=> Amygdalin. Prunasin + D-Glucose <=> Amygdalin + H2O (R02985, EC 3.2.1.21). Catalysed by beta-glucosidase: bglA.
  (S)-3-Hydroxybutanoyl-CoA <=> Crotonoyl-CoA. (S)-3-Hydroxybutanoyl-CoA <=> Crotonoyl-CoA + H2O (R03026, EC 4.2.1.150, 4.2.1.17). Catalysed by short-chain-enoyl-CoA hydratase: echA8_2 (CP157_03109); 3-hydroxyacyl-CoA dehydrogenase / enoyl-CoA hydratase / 3-hydroxybutyryl-CoA epimerase: fadJ.
  (S)-2-Methylbutanoyl-CoA <=> 2-Methylbut-2-enoyl-CoA. (S)-2-Methylbutanoyl-CoA + Acceptor <=> 2-Methylbut-2-enoyl-CoA + Reduced acceptor (R03172, EC 1.3.8.7). Catalysed by acyl-CoA dehydrogenase: bbsG.
  (S,S)-Butane-2,3-diol <=> (S)-Acetoin. (S,S)-Butane-2,3-diol + NAD+ <=> (S)-Acetoin + NADH + H+ (R03707, EC 1.1.1.76). Catalysed by meso-butanediol dehydrogenase / (S,S)-butanediol dehydrogenase / diacetyl reductase: budC; meso-butanediol dehydrogenase / (S,S)-butanediol dehydrogenase / diacetyl reductase: fabG_1.
  5-Phosphoribosylamine <=> 5'-Phosphoribosylglycinamide. ATP + 5-Phosphoribosylamine + Glycine <=> ADP + Orthophosphate + 5'-Phosphoribosylglycinamide (R04144, EC 6.3.4.13). Catalysed by phosphoribosylamine---glycine ligase: purD (CP157_00764).
  5'-Phosphoribosylglycinamide <=> 5'-Phosphoribosyl-N-formylglycinamide. 10-Formyltetrahydrofolate + 5'-Phosphoribosylglycinamide <=> Tetrahydrofolate + 5'-Phosphoribosyl-N-formylglycinamide (R04325, EC 2.1.2.2). Catalysed by phosphoribosylglycinamide formyltransferase 1: purN (CP157_01259).
  5'-Phosphoribosyl-N-formylglycinamide <=> 2-(Formamido)-N1-(5'-phosphoribosyl)acetamidine. ATP + 5'-Phosphoribosyl-N-formylglycinamide + L-Glutamine + H2O <=> ADP + Orthophosphate + 2-(Formamido)-N1-(5'-phosphoribosyl)acetamidine + L-Glutamate (R04463, EC 6.3.5.3). Catalysed by phosphoribosylformylglycinamidine synthase subunit PurS: purS (CP157_00721); phosphoribosylformylglycinamidine synthase subunit PurQ / glutaminase: purQ; phosphoribosylformylglycinamidine synthase subunit PurL: purL (CP157_01553).
  2-(Formamido)-N1-(5'-phosphoribosyl)acetamidine <=> Aminoimidazole ribotide. ATP + 2-(Formamido)-N1-(5'-phosphoribosyl)acetamidine <=> ADP + Orthophosphate + Aminoimidazole ribotide (R04208, EC 6.3.3.1). Catalysed by phosphoribosylformylglycinamidine cyclo-ligase: purM (CP157_01258).
  Aminoimidazole ribotide <=> 5-Carboxyamino-1-(5-phospho-D-ribosyl)imidazole. ATP + Aminoimidazole ribotide + HCO3- <=> ADP + Orthophosphate + 5-Carboxyamino-1-(5-phospho-D-ribosyl)imidazole (R07404, EC 6.3.4.18). Catalysed by 5-(carboxyamino)imidazole ribonucleotide synthase: purK (CP157_01616).
  5-Carboxyamino-1-(5-phospho-D-ribosyl)imidazole <=> 1-(5-Phospho-D-ribosyl)-5-amino-4-imidazolecarboxylate (R07405, EC 5.4.99.18). Catalysed by 5-(carboxyamino)imidazole ribonucleotide mutase: purE (CP157_01615).
  1-(5-Phospho-D-ribosyl)-5-amino-4-imidazolecarboxylate <=> 1-(5'-Phosphoribosyl)-5-amino-4-(N-succinocarboxamide)-imidazole. ATP + 1-(5-Phospho-D-ribosyl)-5-amino-4-imidazolecarboxylate + L-Aspartate <=> ADP + Orthophosphate + 1-(5'-Phosphoribosyl)-5-amino-4-(N-succinocarboxamide)-imidazole (R04591, EC 6.3.2.6). Catalysed by phosphoribosylaminoimidazole-succinocarboxamide synthase: purC (CP157_00720).
  1-(5'-Phosphoribosyl)-5-amino-4-(N-succinocarboxamide)-imidazole <=> 1-(5'-Phosphoribosyl)-5-amino-4-imidazolecarboxamide. 1-(5'-Phosphoribosyl)-5-amino-4-(N-succinocarboxamide)-imidazole <=> Fumarate + 1-(5'-Phosphoribosyl)-5-amino-4-imidazolecarboxamide (R04559, EC 4.3.2.2). Catalysed by adenylosuccinate lyase: purB (CP157_02053).
  1-(5'-Phosphoribosyl)-5-amino-4-imidazolecarboxamide <=> 1-(5'-Phosphoribosyl)-5-formamido-4-imidazolecarboxamide. 10-Formyltetrahydrofolate + 1-(5'-Phosphoribosyl)-5-amino-4-imidazolecarboxamide <=> Tetrahydrofolate + 1-(5'-Phosphoribosyl)-5-formamido-4-imidazolecarboxamide (R04560, EC 2.1.2.3). Catalysed by phosphoribosylaminoimidazolecarboxamide formyltransferase / IMP cyclohydrolase: purH.
  (2S,3S)-3-Hydroxy-2-methylbutanoyl-CoA <=> 2-Methylacetoacetyl-CoA. (2S,3S)-3-Hydroxy-2-methylbutanoyl-CoA + NAD+ <=> 2-Methylacetoacetyl-CoA + NADH + H+ (R04203, EC 1.1.1.35). Catalysed by 3-hydroxyacyl-CoA dehydrogenase / enoyl-CoA hydratase / 3-hydroxybutyryl-CoA epimerase: fadJ.
  (2S,3S)-3-Hydroxy-2-methylbutanoyl-CoA <=> 2-Methylbut-2-enoyl-CoA. (2S,3S)-3-Hydroxy-2-methylbutanoyl-CoA <=> 2-Methylbut-2-enoyl-CoA + H2O (R04204, EC 4.2.1.17). Catalysed by 3-hydroxyacyl-CoA dehydrogenase / enoyl-CoA hydratase / 3-hydroxybutyryl-CoA epimerase: fadJ.
  2-Octaprenyl-6-methoxy-1,4-benzoquinone <=> 2-Octaprenyl-3-methyl-6-methoxy-1,4-benzoquinone. 2-Octaprenyl-6-methoxy-1,4-benzoquinone + S-Adenosyl-L-methionine <=> 2-Octaprenyl-3-methyl-6-methoxy-1,4-benzoquinone + S-Adenosyl-L-homocysteine (R04990). Catalysed by demethylmenaquinone methyltransferase / 2-methoxy-6-polyprenyl-1,4-benzoquinol methylase: ubiE.
  Ethanol <=> Acetaldehyde. Ethanol + 2 Ferricytochrome c <=> 2 Ferrocytochrome c + Acetaldehyde + 2 H+ (R05198, EC 1.1.2.8). Catalysed by alcohol dehydrogenase (cytochrome c): qedA_1 (CP157_03754), qedA_2 (CP157_03864).
  2-Octaprenyl-3-methyl-5-hydroxy-6-methoxy-1,4-benzoquinone <=> Ubiquinone-8. 2-Octaprenyl-3-methyl-5-hydroxy-6-methoxy-1,4-benzoquinone + S-Adenosyl-L-methionine <=> Ubiquinone-8 + S-Adenosyl-L-homocysteine (R05614, EC 2.1.1.64). Catalysed by 2-polyprenyl-6-hydroxyphenyl methylase / 3-demethylubiquinone-9 3-methyltransferase: ubiG.
  meso-2,3-Butanediol <=> (S)-Acetoin. meso-2,3-Butanediol + NAD+ <=> (S)-Acetoin + NADH + H+ (R10504, EC 1.1.1.-). Catalysed by (R,R)-butanediol dehydrogenase / meso-butanediol dehydrogenase / diacetyl reductase: yjmD.
  meso-2,3-Butanediol <=> (R)-Acetoin. meso-2,3-Butanediol + NAD+ <=> (R)-Acetoin + NADH + H+ (R10505, EC 1.1.1.-). Catalysed by meso-butanediol dehydrogenase / (S,S)-butanediol dehydrogenase / diacetyl reductase: budC; meso-butanediol dehydrogenase / (S,S)-butanediol dehydrogenase / diacetyl reductase: fabG_1.
  Very-long-chain acyl-CoA <=> Very-long-chain alpha-carboxyacyl-CoA. ATP + Very-long-chain acyl-CoA + HCO3- <=> ADP + Orthophosphate + Very-long-chain alpha-carboxyacyl-CoA (R13256, EC 6.4.1.-). Catalysed by acetyl-CoA/propionyl-CoA/long-chain acyl-CoA carboxylase, biotin carboxylase, biotin carboxyl carrier protein: cfiB_2.
  UDP-glucose <=> D-Glucose 1-phosphate. UTP + D-Glucose 1-phosphate <=> Diphosphate + UDP-glucose (R00289, EC 2.7.7.9). Catalysed by UTP--glucose-1-phosphate uridylyltransferase: gtaB (CP157_00168).
  D-Fructose <=> D-Fructose 6-phosphate. ATP + D-Fructose <=> ADP + D-Fructose 6-phosphate (R00760, EC 2.7.1.4). Catalysed by fructokinase: scrK (CP157_00704).
  UDP-glucose <=> Sucrose 6'-phosphate. UDP-glucose + D-Fructose 6-phosphate <=> UDP + Sucrose 6'-phosphate (R00766, EC 2.4.1.14). Catalysed by sucrose-phosphate synthase: ss2 (CP157_03500).
  Sucrose <=> D-Fructose. Sucrose + H2O <=> D-Fructose + D-Glucose (R00801, EC 3.2.1.20). Catalysed by alpha-glucosidase: malL (CP157_02984), treC (CP157_03090).
  UDP-glucose <=> alpha,alpha'-Trehalose 6-phosphate. UDP-glucose + alpha-D-Glucose 6-phosphate <=> UDP + alpha,alpha'-Trehalose 6-phosphate (R02737, EC 2.4.1.15). Catalysed by trehalose 6-phosphate synthase: otsA (CP157_02996).
  alpha,alpha'-Trehalose 6-phosphate <=> alpha,alpha-Trehalose. alpha,alpha'-Trehalose 6-phosphate + H2O <=> alpha,alpha-Trehalose + Orthophosphate (R02778, EC 3.1.3.12). Catalysed by trehalose 6-phosphate phosphatase: otsB (CP157_02997).
  Links UDP-glucose and UDP-6-sulfoquinovose. UDP-glucose + Sulfite <=> UDP-6-sulfoquinovose + H2O (R05775, EC 3.13.1.1). Catalysed by UDP-sulfoquinovose synthase: fcl (CP157_01433).
  Enzyme N6-(dihydrolipoyl)lysine + NAD+ <=> Enzyme N6-(lipoyl)lysine + NADH + H+ (R07618, EC 1.8.1.4). Catalysed by dihydrolipoyl dehydrogenase: lpd, lpd3, pdhD.

Other genes on the map
  ppdK (CP157_01510): Pyruvate, phosphate dikinase [K01006; EC 2.7.9.1]
  plsX (CP157_02524): phosphate acyltransferase [K03621; EC 2.3.1.274]
  iucA_2 (CP157_01001): N(2)-citryl-N(6)-acetyl-N(6)-hydroxylysine synthase [K24108; EC 6.3.2.-]
  iucA_1 (CP157_01000): 3,4-dihydroxybenzoyl-citryl-spermidine/N-citryl-spermidine--spermidine ligase [K24109; EC 6.3.2.-]

The pathway described above: Biosynthesis of secondary metabolites - Paracoccus marcusii
KEGG pathway pmau01110

Modules complete in this genome
  Valine/isoleucine biosynthesis, pyruvate => valine / 2-oxobutanoate => isoleucine (M00019)
  Cysteine biosynthesis, serine => cysteine (M00021)
  Shikimate pathway, phosphoenolpyruvate + erythrose-4P => chorismate (M00022)
  Tryptophan biosynthesis, chorismate => tryptophan (M00023)
  C5 isoprenoid biosynthesis, non-mevalonate pathway (M00096)
  Trehalose biosynthesis, D-glucose-1P => trehalose (M00565)
  Leucine biosynthesis, 2-oxoisovalerate => 2-oxoisocaproate (M00432)
  dTDP-L-Rha biosynthesis, Glc-1P => dTDP-L-Rha (M00793)
